One subsystem of Model Exported from COBRA Toolbox (Ampholyt/ppa-yli-comparison), a genome-scale metabolic model of Yarrowia lipolytica CLIB122: 9 reactions and 9 genes.

1. 5 aminolevulinate synthase, EC 2.3.1.37
   H + Succinyl_CoA + Glycine => 5 Amino 4 oxopentanoate + Coenzyme_A + CO2  (mitochondrion)
   Genes: COBRAProtein171

2. porphobilinogen synthase, EC 4.2.1.24
   2 5 Amino 4 oxopentanoate => 2 H2O + H + Porphobilinogen  (cytoplasm)
   Genes: COBRAProtein595

3. hydroxymethylbilane synthase, EC 2.5.1.61, 4.3.1.8
   H2O + 4 Porphobilinogen => 4 Ammonium + Hydroxymethylbilane  (cytoplasm)
   Genes: COBRAProtein625

4. uroporphyrinogen III synthase, EC 4.2.1.75
   Hydroxymethylbilane => H2O + Uroporphyrinogen_III  (cytoplasm)
   Genes: COBRAProtein557

5. uroporphyrinogen methyltransferase, EC 2.1.1.107
   2 S Adenosyl L methionine + Uroporphyrinogen_III => H + 2 S Adenosyl L homocysteine + dihydrosirohydrochlorin  (cytoplasm)
   Genes: COBRAProtein3

6. uroporphyrinogen decarboxylase uroporphyrinogen III, EC 4.1.1.37
   4 H + Uroporphyrinogen_III => 4 CO2 + Coproporphyrinogen_III  (cytoplasm)
   Genes: COBRAProtein158

7. coproporphyrinogen oxidase O2 required, EC 1.3.3.3
   2 H + O2 + Coproporphyrinogen_III => 2 H2O + 2 CO2 + Protoporphyrinogen_IX  (cytoplasm)
   Genes: COBRAProtein480

8. protoporphyrinogen oxidase mitochondrial, EC 1.3.3.4
   3 O2 + 2 Protoporphyrinogen_IX => 6 H2O + 2 Protoporphyrin  (mitochondrion)
   Genes: COBRAProtein325

9. Ferrochelatase mitochondrial, EC 4.99.1.1
   Fe2 + Protoporphyrin => 2 H + Protoheme  (mitochondrion)
   Genes: COBRAProtein590

Subsystem: Porphyrin and Chlorophyll Metabolism